# Valine, leucine and isoleucine biosynthesis - Streptococcus pyogenes MGAS10270 (serotype M2)
KEGG pathway sph00290
Organism: Streptococcus pyogenes MGAS10270 (serotype M2) (Prokaryotes > Bacteria > Bacilli > Streptococcus)
Derived from the reference map by orthology, which does not show that the pathway is active here.
Class: Metabolism > Amino acid metabolism

Reactions
3-Methyl-2-oxobutanoic acid => L-Valine. L-Valine + 2-Oxoglutarate <=> 3-Methyl-2-oxobutanoic acid + L-Glutamate (R01214, EC 2.6.1.42). Catalysed by branched-chain amino acid aminotransferase: bcaT (MGAS10270_Spy0772).
(S)-3-Methyl-2-oxopentanoic acid => L-Isoleucine. L-Isoleucine + 2-Oxoglutarate <=> (S)-3-Methyl-2-oxopentanoic acid + L-Glutamate (R02199, EC 2.6.1.42). Catalysed by branched-chain amino acid aminotransferase: bcaT.
3-Methyl-2-oxobutanoic acid <=> L-Valine. L-Valine + Pyruvate <=> 3-Methyl-2-oxobutanoic acid + L-Alanine (R01215, EC 2.6.1.66). Catalysed by alanine-synthesizing transaminase: MGAS10270_Spy1581.
L-Leucine <=> 4-Methyl-2-oxopentanoate. L-Leucine + 2-Oxoglutarate <=> 4-Methyl-2-oxopentanoate + L-Glutamate (R01090, EC 2.6.1.42). Catalysed by branched-chain amino acid aminotransferase: bcaT.
